Pathway: Metabolic pathways - Nitrosopumilus sp. K4 (part 4 of 4)
KEGG pathway nip01100
Organism: Nitrosopumilus sp. K4 (Prokaryotes > Archaea > Nitrososphaerota > Nitrosopumilus)
Genes are placed on KEGG's reference pathway by orthology. The organism may not use every step.

Further reactions
(Glc)3 (GlcNAc)2 (Man)9 (PP-Dol)1 + Protein asparagine <=> Dolichyl diphosphate + (Glc)3 (GlcNAc)2 (Man)9 (Asn)1. Protein asparagine + G00008 <=> Dolichyl diphosphate + G00009 (R05976, EC 2.4.99.18). Catalysed by dolichyl-diphosphooligosaccharide---protein glycosyltransferase: NsoK4_08545.
D-Ribose 5-phosphate + D-Glyceraldehyde 3-phosphate + L-Glutamine <=> Pyridoxal phosphate. D-Ribose 5-phosphate + D-Glyceraldehyde 3-phosphate + L-Glutamine <=> Pyridoxal phosphate + L-Glutamate + 3 H2O + Orthophosphate (R10089, EC 4.3.3.6). Catalysed by pyridoxal 5'-phosphate synthase pdxS subunit: pdxS (NsoK4_00950); pyridoxal 5'-phosphate synthase pdxT subunit: pdxT (NsoK4_00955).
3-Oxostearoyl-[acp] <=> (3R)-3-Hydroxyoctadecanoyl-[acyl-carrier protein]. 3-Oxostearoyl-[acp] + NADPH + H+ <=> (3R)-3-Hydroxyoctadecanoyl-[acyl-carrier protein] + NADP+ (R07763, EC 1.1.1.100). Catalysed by 3-oxoacyl-[acyl-carrier protein] reductase: NsoK4_08270.
Retinol <=> Retinal. Retinol + NAD+ <=> Retinal + NADH + H+ (R02124, EC 1.1.1.1). Catalysed by alcohol dehydrogenase, propanol-preferring: NsoK4_01955, NsoK4_05760.
(R)-3-Hydroxybutanoyl-CoA <=> Poly-beta-hydroxybutyrate. n (R)-3-Hydroxybutanoyl-CoA <=> Poly-beta-hydroxybutyrate + n CoA (R04254, EC 2.3.1.304). Catalysed by poly[(R)-3-hydroxyalkanoate] polymerase subunit PhaC: phaC (NsoK4_02830); poly[(R)-3-hydroxyalkanoate] polymerase subunit PhaE: NsoK4_02835.
Fumarate <=> L-Aspartate. L-Aspartate <=> Fumarate + Ammonia (R00490, EC 4.3.1.1). Catalysed by aspartate ammonia-lyase: NsoK4_01680.
L-Glutamate <=> L-Glutamine. L-Glutamine + H2O <=> L-Glutamate + Ammonia (R00256, EC 3.5.1.2, 6.3.5.5). Catalysed by carbamoyl-phosphate synthase large subunit: carB; carbamoyl-phosphate synthase small subunit: carA; phosphoribosylformylglycinamidine synthase subunit PurQ / glutaminase: purQ.
L-Glutamate <=> D-Glutamate (R00260, EC 5.1.1.3). Catalysed by glutamate racemase: NsoK4_08890.
L-Glutamate <=> (S)-1-Pyrroline-5-carboxylate. (S)-1-Pyrroline-5-carboxylate + NAD+ + 2 H2O <=> L-Glutamate + NADH + H+ (R00707, EC 1.2.1.88). Catalysed by 1-pyrroline-5-carboxylate dehydrogenase: NsoK4_06780.
2-Oxoglutarate <=> L-Glutamate. L-Glutamate + NAD+ + H2O <=> 2-Oxoglutarate + Ammonia + NADH + H+ (R00243, EC 1.4.1.2). Catalysed by glutamate dehydrogenase: NsoK4_01505.
(4R)-4-Hydroxy-2-oxoglutarate <=> L-erythro-4-Hydroxyglutamate. L-erythro-4-Hydroxyglutamate + 2-Oxoglutarate <=> (4R)-4-Hydroxy-2-oxoglutarate + L-Glutamate (R05052, EC 2.6.1.1). Catalysed by aspartate aminotransferase: NsoK4_04285, NsoK4_05610.
L-erythro-4-Hydroxyglutamate <=> L-1-Pyrroline-3-hydroxy-5-carboxylate. L-1-Pyrroline-3-hydroxy-5-carboxylate + NAD+ + 2 H2O <=> L-erythro-4-Hydroxyglutamate + NADH + H+ (R04444, EC 1.2.1.88). Catalysed by 1-pyrroline-5-carboxylate dehydrogenase: NsoK4_06780.
L-erythro-4-Hydroxyglutamate <=> L-1-Pyrroline-3-hydroxy-5-carboxylate. L-1-Pyrroline-3-hydroxy-5-carboxylate + NADP+ + 2 H2O <=> L-erythro-4-Hydroxyglutamate + NADPH + H+ (R04445, EC 1.2.1.88). Catalysed by 1-pyrroline-5-carboxylate dehydrogenase: NsoK4_06780.
L-erythro-4-Hydroxyglutamate <=> L-4-Hydroxyglutamate semialdehyde. L-erythro-4-Hydroxyglutamate + NADH + H+ <=> L-4-Hydroxyglutamate semialdehyde + NAD+ + H2O (R05051, EC 1.2.1.88). Catalysed by 1-pyrroline-5-carboxylate dehydrogenase: NsoK4_06780.
Glycine <=> L-2-Amino-3-oxobutanoic acid. Acetyl-CoA + Glycine <=> CoA + L-2-Amino-3-oxobutanoic acid (R00371, EC 2.3.1.29). Catalysed by glycine C-acetyltransferase: NsoK4_03935.
Acetate <=> Acetyl adenylate. ATP + Acetate <=> Diphosphate + Acetyl adenylate (R00316, EC 6.2.1.1). Catalysed by acetyl-CoA synthetase: NsoK4_04290, acs.
Acetyl adenylate <=> Acetyl-CoA. Acetyl adenylate + CoA <=> AMP + Acetyl-CoA (R00236, EC 6.2.1.1). Catalysed by acetyl-CoA synthetase: NsoK4_04290, acs.
Acetyl phosphate <=> Acetate. Acetyl phosphate + H2O <=> Acetate + Orthophosphate (R00317, EC 3.6.1.7). Catalysed by acylphosphatase: NsoK4_08610.
L-Cysteate <=> 3-Sulfopyruvate. L-Cysteate + 2-Oxoglutarate <=> 3-Sulfopyruvate + L-Glutamate (R02433, EC 2.6.1.1). Catalysed by aspartate aminotransferase: NsoK4_04285, NsoK4_05610.
Pyruvate <=> Mercaptopyruvate. Mercaptopyruvate + Thioredoxin <=> Hydrogen sulfide + Pyruvate + Thioredoxin disulfide (R03105, EC 2.8.1.2). Catalysed by thiosulfate/3-mercaptopyruvate sulfurtransferase: NsoK4_05015, NsoK4_06205, NsoK4_09920.
3-Sulfinylpyruvate <=> 3-Sulfino-L-alanine. 3-Sulfino-L-alanine + 2-Oxoglutarate <=> 3-Sulfinylpyruvate + L-Glutamate (R02619, EC 2.6.1.1). Catalysed by aspartate aminotransferase: NsoK4_04285, NsoK4_05610.
L-Cysteine + [Enzyme]-cysteine <=> [Enzyme]-S-sulfanylcysteine. [Enzyme]-cysteine + L-Cysteine <=> [Enzyme]-S-sulfanylcysteine + L-Alanine (R07460, EC 2.8.1.7). Catalysed by cysteine desulfurase: NsoK4_07060.
Mercaptopyruvate <=> L-Cysteine. L-Cysteine + 2-Oxoglutarate <=> Mercaptopyruvate + Glutamate (R00896, EC 2.6.1.1). Catalysed by aspartate aminotransferase: NsoK4_04285, NsoK4_05610.
Phosphoenolpyruvate <=> Enolpyruvoyl-2-diphospho-5'-guanosine. Phosphoenolpyruvate + GTP <=> Enolpyruvoyl-2-diphospho-5'-guanosine + Diphosphate (R12646, EC 2.7.7.105). Catalysed by 2-phospho-L-lactate/phosphoenolpyruvate guanylyltransferase: cofC.
Enolpyruvoyl-2-diphospho-5'-guanosine <=> Dehydro coenzyme F420-0. Enolpyruvoyl-2-diphospho-5'-guanosine + 7,8-Didemethyl-8-hydroxy-5-deazariboflavin <=> GMP + Dehydro coenzyme F420-0 (R12648, EC 2.7.8.28). Catalysed by LPPG:FO 2-phospho-L-lactate transferase: NsoK4_05235.
L-Threonine O-3-phosphate <=> D-1-Aminopropan-2-ol O-phosphate. L-Threonine O-3-phosphate <=> D-1-Aminopropan-2-ol O-phosphate + CO2 (R06530, EC 4.1.1.81). Catalysed by threonine-phosphate decarboxylase: NsoK4_08460.
Glyoxylate <=> Glycolate. Glycolate + NAD+ <=> Glyoxylate + NADH + H+ (R00717, EC 1.1.1.26). Catalysed by glyoxylate reductase: NsoK4_06360.
D-Glutamate <=> D-Glutamine. D-Glutamine + H2O <=> D-Glutamate + Ammonia (R01579, EC 3.5.1.2). Catalysed by phosphoribosylformylglycinamidine synthase subunit PurQ / glutaminase: purQ.
4-Hydroxybutanoic acid <=> 4-Hydroxybutyryl-CoA. 4-Hydroxybutanoic acid + ATP + CoA <=> 4-Hydroxybutyryl-CoA + ADP + Orthophosphate (R10758, EC 6.2.1.56). Catalysed by 4-hydroxybutyrate---CoA ligase (ADP-forming): NsoK4_07895.
(S)-3-Hydroxyisobutyrate <=> (S)-Methylmalonate semialdehyde. (S)-3-Hydroxyisobutyrate + NAD+ <=> (S)-Methylmalonate semialdehyde + NADH + H+ (R05066, EC 1.1.1.31). Catalysed by 3-hydroxyisobutyrate dehydrogenase: NsoK4_05190.
Itaconate <=> Itaconyl-CoA. ATP + Itaconate + CoA <=> ADP + Orthophosphate + Itaconyl-CoA (R02404, EC 6.2.1.5). Catalysed by succinyl-CoA synthetase alpha subunit: NsoK4_02145; succinyl-CoA synthetase beta subunit: NsoK4_02140.
6-Deoxy-5-ketofructose 1-phosphate <=> 2-Amino-3,7-dideoxy-D-threo-hept-6-ulosonic acid. L-Aspartate 4-semialdehyde + 6-Deoxy-5-ketofructose 1-phosphate <=> 2-Amino-3,7-dideoxy-D-threo-hept-6-ulosonic acid + Hydroxypyruvaldehyde phosphate (R08568, EC 2.2.1.10). Catalysed by fructose-bisphosphate aldolase / 2-amino-3,7-dideoxy-D-threo-hept-6-ulosonate synthase: NsoK4_05575.
2-Amino-3,7-dideoxy-D-threo-hept-6-ulosonic acid <=> 3-Dehydroquinate. 2-Amino-3,7-dideoxy-D-threo-hept-6-ulosonic acid + H2O + NAD+ <=> 3-Dehydroquinate + Ammonia + NADH + H+ (R08569, EC 1.4.1.24). Catalysed by 3-dehydroquinate synthase II: NsoK4_05580.
GTP <=> 3',5'-Cyclic GMP. GTP <=> 3',5'-Cyclic GMP + Diphosphate (R00434, EC 4.6.1.1). Catalysed by adenylate cyclase: NsoK4_04115, NsoK4_06110.
dGTP <=> dGMP. dGTP + H2O <=> dGMP + Diphosphate (R01855, EC 3.6.1.-). Catalysed by XTP/dITP diphosphohydrolase: rdgB (NsoK4_00630).
GTP <=> 2-Amino-5-formylamino-6-(5-phospho-D-ribosylamino)pyrimidin-4(3H)-one. GTP + 3 H2O <=> 2-Amino-5-formylamino-6-(5-phospho-D-ribosylamino)pyrimidin-4(3H)-one + 2 Orthophosphate (R07306, EC 3.5.4.29). Catalysed by GTP cyclohydrolase IIa: NsoK4_00190.
GTP <=> dGTP. GTP + Formate <=> dGTP + CO2 + H2O (R11633, EC 1.1.98.6). Catalysed by ribonucleoside-triphosphate reductase (formate): NsoK4_00105.
Tetrahydrofolate <=> 10-Formyltetrahydrofolate. 10-Formyltetrahydrofolate + H2O <=> Formate + Tetrahydrofolate (R00944, EC 3.5.1.10). Catalysed by formyltetrahydrofolate deformylase: NsoK4_07810.
Folinic acid <=> 5,10-Methenyltetrahydrofolate. ATP + Folinic acid + H+ <=> ADP + Orthophosphate + 5,10-Methenyltetrahydrofolate (R02301, EC 6.3.3.2). Catalysed by 5-formyltetrahydrofolate cyclo-ligase: NsoK4_02165.
Tetrahydrofolate <=> 5,10-Methenyltetrahydrofolate. 5'-Phosphoribosylglycinamide + 5,10-Methenyltetrahydrofolate + H2O <=> 5'-Phosphoribosyl-N-formylglycinamide + Tetrahydrofolate (R04326, EC 2.1.2.2). Catalysed by phosphoribosylglycinamide formyltransferase 1: NsoK4_02185.
Thiosulfate <=> Sulfite. Thiosulfate + Cyanide ion <=> Sulfite + Thiocyanate (R01931, EC 2.8.1.1). Catalysed by thiosulfate/3-mercaptopyruvate sulfurtransferase: NsoK4_05015, NsoK4_06205, NsoK4_09920.
AMP <=> Adenine. AMP + Diphosphate <=> Adenine + 5-Phospho-alpha-D-ribose 1-diphosphate (R00190, EC 2.4.2.7). Catalysed by adenine phosphoribosyltransferase: NsoK4_01255.
P1,P4-Bis(5'-adenosyl)tetraphosphate <=> ATP. P1,P4-Bis(5'-adenosyl)tetraphosphate + H2O <=> ATP + AMP (R00184, EC 3.6.1.17). Catalysed by bis(5'-nucleosidyl)-tetraphosphatase: NsoK4_01170.
ATP <=> 3',5'-Cyclic AMP. ATP <=> 3',5'-Cyclic AMP + Diphosphate (R00089, EC 4.6.1.1). Catalysed by adenylate cyclase: NsoK4_04115, NsoK4_06110.
dADP <=> dAMP. ATP + dAMP <=> ADP + dADP (R01547, EC 2.7.4.3). Catalysed by adenylate kinase: NsoK4_06535; adenylate kinase: NsoK4_00605.
ATP <=> dATP. ATP + Formate <=> dATP + CO2 + H2O (R11634, EC 1.1.98.6). Catalysed by ribonucleoside-triphosphate reductase (formate): NsoK4_00105.
Cob(I)yrinate a,c diamide <=> Adenosyl cobyrinate a,c diamide. Cob(I)yrinate a,c diamide + ATP <=> Adenosyl cobyrinate a,c diamide + Triphosphate (R05220, EC 2.5.1.17). Catalysed by cob(I)alamin adenosyltransferase: NsoK4_04155; cob(I)alamin adenosyltransferase: cobO.
1-(5'-Phosphoribosyl)-5-amino-4-imidazolecarboxamide <=> 5-Amino-4-imidazolecarboxyamide. 1-(5'-Phosphoribosyl)-5-amino-4-imidazolecarboxamide + Diphosphate <=> 5-Amino-4-imidazolecarboxyamide + 5-Phospho-alpha-D-ribose 1-diphosphate (R04378, EC 2.4.2.7). Catalysed by adenine phosphoribosyltransferase: NsoK4_01255.
Hypoxanthine <=> Adenine. Adenine + H2O <=> Hypoxanthine + Ammonia (R01244, EC 3.5.4.2). Catalysed by adenine deaminase: NsoK4_08425.
3-Methyl-2-oxobutanoic acid <=> L-Valine. L-Valine + Pyruvate <=> 3-Methyl-2-oxobutanoic acid + L-Alanine (R01215, EC 2.6.1.66). Catalysed by alanine-synthesizing transaminase: NsoK4_08055.
D-Fructose <=> D-Fructose 6-phosphate. ATP + D-Fructose <=> ADP + D-Fructose 6-phosphate (R00760, EC 2.7.1.4). Catalysed by fructokinase: NsoK4_08415.
D-Fructose 1-phosphate <=> Glycerone phosphate. D-Fructose 1-phosphate <=> Glycerone phosphate + D-Glyceraldehyde (R02568, EC 4.1.2.13). Catalysed by fructose 1,6-bisphosphate aldolase/phosphatase: NsoK4_02665; fructose-bisphosphate aldolase / 2-amino-3,7-dideoxy-D-threo-hept-6-ulosonate synthase: NsoK4_05575.
CDP <=> CMP. ATP + CMP <=> ADP + CDP (R00512, EC 2.7.4.25). Catalysed by CMP/dCMP kinase: NsoK4_06525.
dUDP <=> dUMP. ATP + dUMP <=> ADP + dUDP (R02098, EC 2.7.4.9). Catalysed by dTMP kinase: tmk.
dUMP <=> dCMP. dCMP + H2O <=> dUMP + Ammonia (R01663, EC 3.5.4.12). Catalysed by dCMP deaminase: NsoK4_03030.
dUTP <=> UTP. UTP + Formate <=> dUTP + CO2 + H2O (R11635, EC 1.1.98.6). Catalysed by ribonucleoside-triphosphate reductase (formate): NsoK4_00105.
CTP <=> dCTP. CTP + Formate <=> dCTP + CO2 + H2O (R11636, EC 1.1.98.6). Catalysed by ribonucleoside-triphosphate reductase (formate): NsoK4_00105.
L-Serine <=> 5,10-Methylenetetrahydromethanopterin. L-Serine + 5,6,7,8-Tetrahydromethanopterin <=> 5,10-Methylenetetrahydromethanopterin + Glycine + H2O (R09099, EC 2.1.2.1). Catalysed by glycine hydroxymethyltransferase: NsoK4_09330.
Chitin <=> N-Acetyl-D-glucosamine. Chitin + H2O <=> N-Acetyl-D-glucosamine + Chitin (R01206, EC 3.2.1.14). Catalysed by chitinase: NsoK4_05940.
Chitin <=> Chitobiose. Chitin + H2O <=> Chitobiose + Chitin (R02334, EC 3.2.1.14). Catalysed by chitinase: NsoK4_05940.
Heme <=> Heme O. Heme + H2O + trans,trans-Farnesyl diphosphate <=> Heme O + Diphosphate (R07411, EC 2.5.1.141). Catalysed by heme o synthase: NsoK4_01880, NsoK4_08475.
alpha-D-Ribose 1-phosphate <=> D-Ribose 5-phosphate (R01057, EC 5.4.2.2). Catalysed by phosphomannomutase / phosphoglucomutase: glmM.
Riboflavin <=> FMN. CTP + Riboflavin <=> CDP + FMN (R08574, EC 2.7.1.161). Catalysed by riboflavin kinase, archaea type: NsoK4_01540.
Thiamin diphosphate <=> Thiamin triphosphate. Thiamin diphosphate + ADP <=> Thiamin triphosphate + AMP (R11319, EC 2.7.4.3). Catalysed by adenylate kinase: NsoK4_06535.
Inositol 1-phosphate <=> myo-Inositol. Inositol 1-phosphate + H2O <=> myo-Inositol + Orthophosphate (R01185, EC 3.1.3.25). Catalysed by myo-inositol-1(or 4)-monophosphatase: NsoK4_07505.
2-Polyprenyl-6-methoxy-1,4-benzoquinone <=> 2-Polyprenyl-3-methyl-6-methoxy-1,4-benzoquinone. 2-Polyprenyl-6-methoxy-1,4-benzoquinone + S-Adenosyl-L-methionine <=> 2-Polyprenyl-3-methyl-6-methoxy-1,4-benzoquinone + S-Adenosyl-L-homocysteine (R08774). Catalysed by demethylmenaquinone methyltransferase / 2-methoxy-6-polyprenyl-1,4-benzoquinol methylase: NsoK4_01490.
NAD+ <=> NADP+. ATP + NAD+ <=> ADP + NADP+ (R00104, EC 2.7.1.23). Catalysed by NAD+ kinase: NsoK4_03270, NsoK4_06210.
NAD+ <=> Nicotinamide. NAD+ + Histone N6-acetyl-L-lysine + H2O <=> Nicotinamide + Histone-L-lysine + O-Acetyl-ADP-ribose + H+ (R10633, EC 2.3.1.286). Catalysed by NAD-dependent protein deacetylase/lipoamidase: NsoK4_09415.
NAD+ <=> Nicotinamide. NAD+ + Protein N6-acetyl-L-lysine + H2O <=> Nicotinamide + Protein lysine + O-Acetyl-ADP-ribose + H+ (R10634, EC 2.3.1.286). Catalysed by NAD-dependent protein deacetylase/lipoamidase: NsoK4_09415.
dCDP <=> dCMP. ATP + dCMP <=> ADP + dCDP (R01665, EC 2.7.4.25). Catalysed by CMP/dCMP kinase: NsoK4_06525.
Links Coenzyme M + 5-Methyl-H4SPT and 2-(Methylthio)ethanesulfonate + Tetrahydrosarcinapterin. 5-Methyl-H4SPT + Coenzyme M + 2 Sodium cation(side 1) <=> Tetrahydrosarcinapterin + 2-(Methylthio)ethanesulfonate + 2 Sodium cation(side 2) (R12291, EC 7.2.1.4). Catalysed by tetrahydromethanopterin S-methyltransferase subunit A: NsoK4_09640.
Indole <=> L-Tryptophan. L-Serine + Indole <=> L-Tryptophan + H2O (R00674, EC 4.2.1.20). Catalysed by tryptophan synthase alpha chain: NsoK4_04750; tryptophan synthase beta chain: trpB.
O-Phospho-L-serine <=> L-Cysteine. O-Phospho-L-serine + Hydrogen sulfide <=> L-Cysteine + Orthophosphate (R07274, EC 2.5.1.47). Catalysed by cysteine synthase: NsoK4_00710.
7,8-Diaminononanoate <=> 8-Amino-7-(carboxyamino)nonanoate. 7,8-Diaminononanoate + CO2 <=> 8-Amino-7-(carboxyamino)nonanoate (R12933, EC 6.3.3.3). Catalysed by dethiobiotin synthetase: bioD.
Biotin <=> Biotinyl-5'-AMP. ATP + Biotin <=> Diphosphate + Biotinyl-5'-AMP (R01074, EC 6.3.4.15). Catalysed by BirA family transcriptional regulator, biotin operon repressor / biotin---[acetyl-CoA-carboxylase] ligase: NsoK4_02870.
Biotinyl-5'-AMP <=> Holo-[carboxylase]. Biotinyl-5'-AMP + Apo-[carboxylase] <=> AMP + Holo-[carboxylase] (R05145, EC 6.3.4.15). Catalysed by BirA family transcriptional regulator, biotin operon repressor / biotin---[acetyl-CoA-carboxylase] ligase: NsoK4_02870.
4a-Hydroxytetrahydrobiopterin <=> Dihydrobiopterin. 4a-Hydroxytetrahydrobiopterin <=> Dihydrobiopterin + H2O (R04734, EC 4.2.1.96). Catalysed by 4a-hydroxytetrahydrobiopterin dehydratase: NsoK4_00995.
O-Acetyl-L-serine <=> S-Sulfo-L-cysteine. O-Acetyl-L-serine + Thiosulfate <=> S-Sulfo-L-cysteine + Acetate (R03132, EC 2.5.1.144). Catalysed by S-sulfo-L-cysteine synthase (O-acetyl-L-serine-dependent): NsoK4_05050.
Ectoine <=> 5-Hydroxyectoine. Ectoine + 2-Oxoglutarate + Oxygen <=> 5-Hydroxyectoine + Succinate + CO2 (R08050, EC 1.14.11.55). Catalysed by ectoine hydroxylase: thpD (NsoK4_06430).
Reduced FMN <=> Dimethylbenzimidazole. Reduced FMN + Oxygen <=> Dimethylbenzimidazole + D-Erythrose 4-phosphate + H2O (R09083, EC 1.13.11.79). Catalysed by 5,6-dimethylbenzimidazole synthase: bluB (NsoK4_09700).
Reduced FMN <=> Prenylated FMNH2. Dimethylallyl phosphate + Reduced FMN <=> Prenylated FMNH2 + Orthophosphate (R11225, EC 2.5.1.129). Catalysed by flavin prenyltransferase: NsoK4_03665.
Propanoate <=> Propanoyl-CoA. ATP + Propanoate + CoA <=> AMP + Diphosphate + Propanoyl-CoA (R00925, EC 6.2.1.1). Catalysed by acetyl-CoA synthetase: NsoK4_04290, acs.
myo-Inositol 4-phosphate <=> myo-Inositol. myo-Inositol 4-phosphate + H2O <=> myo-Inositol + Orthophosphate (R01186, EC 3.1.3.25). Catalysed by myo-inositol-1(or 4)-monophosphatase: NsoK4_07505.
3,4-Dihydroxymandelaldehyde <=> 3,4-Dihydroxyphenylethyleneglycol. 3,4-Dihydroxyphenylethyleneglycol + NAD+ <=> 3,4-Dihydroxymandelaldehyde + NADH + H+ (R04880, EC 1.1.1.1). Catalysed by alcohol dehydrogenase, propanol-preferring: NsoK4_01955, NsoK4_05760.
Creatinine <=> Creatine. Creatinine + H2O <=> Creatine (R01884, EC 3.5.2.10). Catalysed by creatinine amidohydrolase: NsoK4_07815.
N-Methylhydantoin <=> N-Carbamoylsarcosine. ATP + N-Methylhydantoin + 2 H2O <=> ADP + Orthophosphate + N-Carbamoylsarcosine (R03187, EC 3.5.2.14). Catalysed by N-methylhydantoinase A: NsoK4_04350.
L-Glutamate 5-semialdehyde <=> L-Glutamate. L-Glutamate 5-semialdehyde + NAD+ + H2O <=> L-Glutamate + NADH + H+ (R00245, EC 1.2.1.88). Catalysed by 1-pyrroline-5-carboxylate dehydrogenase: NsoK4_06780.
3'-Phosphoadenylyl sulfate <=> Adenylyl sulfate. 3'-Phosphoadenylyl sulfate + H2O <=> Adenylyl sulfate + Orthophosphate (R00508, EC 3.1.3.7). Catalysed by 3'(2'), 5'-bisphosphate nucleotidase: NsoK4_09075.
D-Glucose 6-phosphate <=> D-Fructose 6-phosphate (R00771, EC 5.3.1.9). Catalysed by glucose/mannose-6-phosphate isomerase: NsoK4_00380.
D-Glucose 6-phosphate <=> 1D-myo-Inositol 3-phosphate (R07324, EC 5.5.1.4). Catalysed by myo-inositol-1-phosphate synthase: NsoK4_05115.
Glutathione <=> Cys-Gly. Glutathione + H2O <=> Cys-Gly + L-Glutamate (R00494, EC 3.4.19.13). Catalysed by gamma-glutamyltranspeptidase / glutathione hydrolase: NsoK4_03200.
Cys-Gly <=> Glycine + L-Cysteine. Cys-Gly + H2O <=> L-Cysteine + Glycine (R00899, EC 3.4.11.1). Catalysed by leucyl aminopeptidase: NsoK4_07335.
Glutathione <=> (5-L-Glutamyl)-L-amino acid. Glutathione + L-Amino acid <=> Cys-Gly + (5-L-Glutamyl)-L-amino acid (R01262, EC 2.3.2.2). Catalysed by gamma-glutamyltranspeptidase / glutathione hydrolase: NsoK4_03200.
R-S-Glutathione <=> R-S-Cysteinylglycine. R-S-Glutathione + H2O <=> R-S-Cysteinylglycine + L-Glutamate (R03916, EC 2.3.2.2). Catalysed by gamma-glutamyltranspeptidase / glutathione hydrolase: NsoK4_03200.
R-S-Cysteinylglycine <=> S-Substituted L-cysteine. R-S-Cysteinylglycine + H2O <=> S-Substituted L-cysteine + Glycine (R04951, EC 3.4.11.1). Catalysed by leucyl aminopeptidase: NsoK4_07335.
L-Asparagine <=> L-Aspartate. ATP + L-Aspartate + L-Glutamine + H2O <=> AMP + Diphosphate + L-Asparagine + L-Glutamate (R00578, EC 6.3.5.4). Catalysed by asparagine synthase (glutamine-hydrolysing): NsoK4_01000, NsoK4_03145.
ITP <=> IMP. ITP + H2O <=> IMP + Diphosphate (R00720, EC 3.6.1.66). Catalysed by XTP/dITP diphosphohydrolase: rdgB.
ITP <=> IDP. ATP + IDP <=> ADP + ITP (R00722, EC 2.7.4.6). Catalysed by nucleoside-diphosphate kinase: ndk.
Ethanol <=> Acetaldehyde. Ethanol + NAD+ <=> Acetaldehyde + NADH + H+ (R00754, EC 1.1.1.1). Catalysed by alcohol dehydrogenase, propanol-preferring: NsoK4_01955, NsoK4_05760.
D-Sorbitol <=> D-Fructose. D-Sorbitol + NAD+ <=> D-Fructose + NADH + H+ (R00875, EC 1.1.1.14). Catalysed by L-iditol 2-dehydrogenase: NsoK4_02350.
P1,P4-Bis(5'-uridyl) tetraphosphate <=> UTP. P1,P4-Bis(5'-uridyl) tetraphosphate + H2O <=> UTP + UMP (R00969, EC 3.6.1.17). Catalysed by bis(5'-nucleosidyl)-tetraphosphatase: NsoK4_01170.
Dolichyl phosphate D-mannose <=> GDP-mannose + Dolichyl phosphate. GDP-mannose + Dolichyl phosphate <=> GDP + Dolichyl phosphate D-mannose (R01009, EC 2.4.1.83). Catalysed by dolichol-phosphate mannosyltransferase: NsoK4_08880.
ADP-ribose <=> D-Ribose 5-phosphate. ADP-ribose + H2O <=> AMP + D-Ribose 5-phosphate (R01054, EC 3.6.1.13, 3.6.1.-). Catalysed by ADP-ribose diphosphatase: NsoK4_09810.
P1,P4-Bis(5'-guanosyl) tetraphosphate <=> GTP. P1,P4-Bis(5'-guanosyl) tetraphosphate + H2O <=> GTP + GMP (R01232, EC 3.6.1.17). Catalysed by bis(5'-nucleosidyl)-tetraphosphatase: NsoK4_01170.
Cob(I)alamin <=> Cobamide coenzyme. ATP + Cob(I)alamin <=> Triphosphate + Cobamide coenzyme (R01492, EC 2.5.1.17). Catalysed by cob(I)alamin adenosyltransferase: NsoK4_04155; cob(I)alamin adenosyltransferase: cobO.
(R)-S-Lactoylglutathione <=> (R)-Lactate. (R)-S-Lactoylglutathione + H2O <=> Glutathione + (R)-Lactate (R01736, EC 3.1.2.6). Catalysed by hydroxyacylglutathione hydrolase: NsoK4_07155.
Nicotinamide D-ribonucleotide <=> NAD+. ATP + Nicotinamide D-ribonucleotide <=> Diphosphate + NAD+ (R00137, EC 2.7.7.1). Catalysed by nicotinamide-nucleotide adenylyltransferase: NsoK4_02960, NsoK4_09725.
(R)-S-Lactoylglutathione <=> Methylglyoxal. (R)-S-Lactoylglutathione <=> Glutathione + Methylglyoxal (R02530, EC 4.4.1.5). Catalysed by lactoylglutathione lyase: NsoK4_04130.
beta-D-Fructose 6-phosphate <=> alpha-D-Glucose 6-phosphate. alpha-D-Glucose 6-phosphate <=> beta-D-Fructose 6-phosphate (R02740, EC 5.3.1.9). Catalysed by glucose/mannose-6-phosphate isomerase: NsoK4_00380.
3-Oxoacyl-[acyl-carrier protein] <=> (3R)-3-Hydroxyacyl-[acyl-carrier protein]. (3R)-3-Hydroxyacyl-[acyl-carrier protein] + NADP+ <=> 3-Oxoacyl-[acyl-carrier protein] + NADPH + H+ (R02767, EC 1.1.1.100). Catalysed by 3-oxoacyl-[acyl-carrier protein] reductase: NsoK4_08270.
P1,P4-Bis(5'-xanthosyl) tetraphosphate <=> XTP. P1,P4-Bis(5'-xanthosyl) tetraphosphate + H2O <=> XTP + Xanthosine 5'-phosphate (R02805, EC 3.6.1.17). Catalysed by bis(5'-nucleosidyl)-tetraphosphatase: NsoK4_01170.
XTP <=> Xanthosine 5'-phosphate. XTP + H2O <=> Xanthosine 5'-phosphate + Diphosphate (R02720, EC 3.6.1.66). Catalysed by XTP/dITP diphosphohydrolase: rdgB.
Vinylacetyl-CoA <=> Crotonoyl-CoA (R03031, EC 5.3.3.3). Catalysed by 4-hydroxybutyryl-CoA dehydratase / vinylacetyl-CoA-Delta-isomerase: NsoK4_07890.
Carbamate <=> Carbamoyl phosphate. ATP + Carbamate <=> ADP + Carbamoyl phosphate (R01395, EC 6.3.5.5). Catalysed by carbamoyl-phosphate synthase large subunit: carB; carbamoyl-phosphate synthase small subunit: carA.
L-Selenocysteine <=> L-Alanine + Hydrogen selenide. L-Selenocysteine + Reduced acceptor <=> Hydrogen selenide + L-Alanine + Acceptor (R03599, EC 4.4.1.16). Catalysed by cysteine desulfurase / selenocysteine lyase: NsoK4_05920, NsoK4_09545.
Glutaminyl-tRNA <=> L-Glutamyl-tRNA(Gln). Glutaminyl-tRNA + L-Glutamate + Orthophosphate + ADP <=> L-Glutamyl-tRNA(Gln) + L-Glutamine + ATP + H2O (R03905, EC 6.3.5.7). Catalysed by aspartyl-tRNA(Asn)/glutamyl-tRNA(Gln) amidotransferase subunit A: gatA (NsoK4_04305); aspartyl-tRNA(Asn)/glutamyl-tRNA(Gln) amidotransferase subunit B: gatB (NsoK4_04300); aspartyl-tRNA(Asn)/glutamyl-tRNA(Gln) amidotransferase subunit C: NsoK4_04310; glutamyl-tRNA(Gln) amidotransferase subunit E: gatE (NsoK4_08630); glutamyl-tRNA(Gln) amidotransferase subunit D: gatD (NsoK4_08625).
Phenylpropanoate <=> cis-3-(Carboxy-ethyl)-3,5-cyclo-hexadiene-1,2-diol. Phenylpropanoate + Oxygen + NADH + H+ <=> cis-3-(Carboxy-ethyl)-3,5-cyclo-hexadiene-1,2-diol + NAD+ (R06782, EC 1.14.12.19). Catalysed by 3-phenylpropionate/trans-cinnamate dioxygenase ferredoxin component: NsoK4_05925, NsoK4_07235.
Selenohomocysteine <=> L-Selenomethionine. Selenohomocysteine + 5-Methyltetrahydropteroyltri-L-glutamate <=> L-Selenomethionine + Tetrahydropteroyltri-L-glutamate (R09365, EC 2.1.1.13). Catalysed by 5-methyltetrahydrofolate--homocysteine methyltransferase: NsoK4_01635, NsoK4_01640.
L-Selenomethionine <=> Selenomethionyl-tRNA(Met). ATP + L-Selenomethionine + tRNA(Met) <=> AMP + Diphosphate + Selenomethionyl-tRNA(Met) (R04773, EC 6.1.1.10). Catalysed by methionyl-tRNA synthetase: metG (NsoK4_02945).
trans-3-Chloroallyl aldehyde <=> trans-3-Chloro-2-propene-1-ol. trans-3-Chloro-2-propene-1-ol + NAD+ <=> trans-3-Chloroallyl aldehyde + NADH + H+ (R05233, EC 1.1.1.1). Catalysed by alcohol dehydrogenase, propanol-preferring: NsoK4_01955, NsoK4_05760.
cis-3-Chloroallyl aldehyde <=> cis-3-Chloro-2-propene-1-ol. cis-3-Chloro-2-propene-1-ol + NAD+ <=> cis-3-Chloroallyl aldehyde + NADH + H+ (R05234, EC 1.1.1.1). Catalysed by alcohol dehydrogenase, propanol-preferring: NsoK4_01955, NsoK4_05760.
Cobalt-precorrin 3 <=> Cobalt-precorrin 4. Cobalt-precorrin 3 + S-Adenosyl-L-methionine <=> Cobalt-precorrin 4 + S-Adenosyl-L-homocysteine (R05809, EC 2.1.1.131). Catalysed by precorrin-3B C17-methyltransferase / cobalt-factor III methyltransferase: cobJ.
(S)-2-Aminobutanoate <=> 2-Oxobutanoate. (S)-2-Aminobutanoate + 2-Oxoglutarate <=> 2-Oxobutanoate + L-Glutamate (R10991, EC 2.6.1.42). Catalysed by branched-chain amino acid aminotransferase: NsoK4_07615, NsoK4_07970.

Other genes on the map
NsoK4_00560: cytochrome bc complex cytochrome b subunit [K00412]
NsoK4_00265: hypothetical protein [K02107]
NsoK4_09940: V-type ATP synthase subunit A [K02117; EC 7.1.2.2, 7.2.2.1]
NsoK4_09945: V-type ATP synthase subunit B [K02118]
NsoK4_09900: V-type ATPase subunit [K02119]
NsoK4_09950: V-type ATP synthase subunit D [K02120]
NsoK4_09935: V-type ATP synthase subunit E [K02121]
NsoK4_02345: V-type ATP synthase subunit F [K02122]
NsoK4_09930: ATPase [K02123]
NsoK4_09955: ATPase [K02124]
NsoK4_08020: cbb3-type cytochrome c oxidase subunit I [K02274; EC 7.1.1.9]
NsoK4_08025: cupredoxin domain-containing protein [K02275; EC 7.1.1.9]
NsoK4_09255: NAD(P)/FAD-dependent oxidoreductase [K03885; EC 1.6.5.9]
NsoK4_01520: acetate--CoA ligase family protein [K18594; EC 6.2.1.-]
NsoK4_04180: TIGR00300 family protein [K28013; EC 4.3.1.12]

Modules complete in this genome
Valine/isoleucine biosynthesis, pyruvate => valine / 2-oxobutanoate => isoleucine (M00019)
C10-C20 isoprenoid biosynthesis, bacteria (M00364)
C10-C20 isoprenoid biosynthesis, archaea (M00365)
Lysine biosynthesis, mediated by LysW, 2-aminoadipate => lysine (M00031)
Adenine ribonucleotide biosynthesis, IMP => ADP,ATP (M00049)
Pyrimidine ribonucleotide biosynthesis, UMP => UDP/UTP,CDP/CTP (M00052)
Ectoine biosynthesis, aspartate => ectoine (M00033)
Succinate dehydrogenase, prokaryotes (M00149)
Citrate cycle, first carbon oxidation, oxaloacetate => 2-oxoglutarate (M00010)
Gluconeogenesis, oxaloacetate => fructose-6P (M00003)
PRPP biosynthesis, ribose-5P => PRPP (M00005)
Threonine biosynthesis, aspartate => homoserine => threonine (M00018)
F420 biosynthesis, archaea (M00378)
Assimilatory sulfate reduction, sulfate => H2S (M00176)
Isoleucine biosynthesis, threonine => 2-oxobutanoate => isoleucine (M00570)
V/A-type ATPase, prokaryotes (M00159)
Leucine biosynthesis, 2-oxoisovalerate => 2-oxoisocaproate (M00432)
C5 isoprenoid biosynthesis, mevalonate pathway, archaea (M00849)
Arginine biosynthesis, ornithine => arginine (M00844)
Proline degradation, proline => glutamate (M00970)
Pyridoxal phosphate biosynthesis, R5P + glyceraldehyde-3P + glutamine => pyridoxal-P (M00916)
Thiamine biosynthesis, archaea, AIR (+ NAD+) => TMP/TPP (M00896)
GDP-Man biosynthesis, Fru-6P => GDP-Man (M01000)

Related pathways
Glycolysis / Gluconeogenesis; Citrate cycle (TCA cycle); Pentose phosphate pathway; Fructose and mannose metabolism; Galactose metabolism; Fatty acid biosynthesis; Fatty acid degradation; Ubiquinone and other terpenoid-quinone biosynthesis; Oxidative phosphorylation; Arginine biosynthesis; Purine metabolism; Pyrimidine metabolism; Alanine, aspartate and glutamate metabolism; Glycine, serine and threonine metabolism; Monobactam biosynthesis; Cysteine and methionine metabolism; Valine, leucine and isoleucine degradation; Valine, leucine and isoleucine biosynthesis; Lysine biosynthesis; Lysine degradation; Arginine and proline metabolism; Histidine metabolism; Tyrosine metabolism; Phenylalanine metabolism; Chlorocyclohexane and chlorobenzene degradation; Benzoate degradation; Fluorobenzoate degradation; Phenylalanine, tyrosine and tryptophan biosynthesis; Novobiocin biosynthesis; beta-Alanine metabolism; Taurine and hypotaurine metabolism; Selenocompound metabolism; Cyanoamino acid metabolism; D-Amino acid metabolism; Glutathione metabolism; Starch and sucrose metabolism; Amino sugar and nucleotide sugar metabolism; Streptomycin biosynthesis; Polyketide sugar unit biosynthesis; Biosynthesis of various nucleotide sugars; Glycerolipid metabolism; Inositol phosphate metabolism; Glycerophospholipid metabolism; Pyruvate metabolism; Toluene degradation; Chloroalkane and chloroalkene degradation; Naphthalene degradation; Aminobenzoate degradation; Glyoxylate and dicarboxylate metabolism; Propanoate metabolism; Butanoate metabolism; C5-Branched dibasic acid metabolism; One carbon pool by folate; Methane metabolism; Carbon fixation by Calvin cycle; Other carbon fixation pathways; Thiamine metabolism; Riboflavin metabolism; Vitamin B6 metabolism; Nicotinate and nicotinamide metabolism; Pantothenate and CoA biosynthesis; Biotin metabolism; Folate biosynthesis; Porphyrin metabolism; Terpenoid backbone biosynthesis; Nitrogen metabolism; Sulfur metabolism
